One subsystem of GCA_003269275.1 (dienerlab/2026_strain_course), a genome-scale metabolic model of an organism or community that the file does not name: 12 reactions and 2 genes.

1. Adenosine:phosphate alpha-D-ribosyltransferase, EC 2.4.2.1
   Phosphate + Adenosine ⇌ Ribose 1-phosphate + Adenine  (cytosol)
   Genes: QLTS01000001_1_92

2. Deoxyadenosine:orthophosphate ribosyltransferase, EC 2.4.2.1
   Phosphate + Deoxyadenosine ⇌ Adenine + deoxyribose-1-phosphate  (cytosol)
   Genes: QLTS01000001_1_92

3. Deoxyguanosine:orthophosphate ribosyltransferase, EC 2.4.2.1
   Phosphate + Deoxyguanosine ⇌ Guanine + deoxyribose-1-phosphate  (cytosol)
   Genes: QLTS01000001_1_92

4. guanosine:phosphate alpha-D-ribosyltransferase, EC 2.4.2.1
   Phosphate + Guanosine ⇌ Ribose 1-phosphate + Guanine  (cytosol)
   Genes: QLTS01000001_1_92

5. inosine:phosphate alpha-D-ribosyltransferase, EC 2.4.2.1
   Phosphate + Inosine ⇌ Ribose 1-phosphate + HYXN  (cytosol)
   Genes: QLTS01000001_1_92

6. Deoxyinosine:orthophosphate ribosyltransferase, EC 2.4.2.1
   Phosphate + Deoxyinosine ⇌ HYXN + deoxyribose-1-phosphate  (cytosol)
   Genes: QLTS01000001_1_92

7. deoxyuridine:orthophosphate 2-deoxy-D-ribosyltransferase, EC 2.4.2.1
   Phosphate + Deoxyuridine ⇌ Uracil + deoxyribose-1-phosphate  (cytosol)
   Genes: QLTS01000001_1_92

8. purine-nucleoside:phosphate ribosyltransferase, EC 2.4.2.1
   Phosphate + Nebularine ⇌ Ribose 1-phosphate + Purine  (cytosol)
   Genes: QLTS01000001_1_92

9. N-Ribosylnicotinamide:orthophosphate ribosyltransferase, EC 2.4.2.1
   Phosphate + N-Ribosylnicotinamide → H+ + Ribose 1-phosphate + Nicotinamide  (cytosol)
   Genes: QLTS01000001_1_92

10. Nicotinate D-ribonucleoside:orthophosphate ribosyltransferase, EC 2.4.2.1
   Phosphate + Nicotinate D-ribonucleoside → H+ + Ribose 1-phosphate + Niacin  (cytosol)
   Genes: QLTS01000001_1_92

11. Xanthosine:orthophosphate ribosyltransferase, EC 2.4.2.1
   Phosphate + Xanthosine → Ribose 1-phosphate + XAN  (cytosol)
   Genes: QLTS01000001_1_92

12. fluoroacetaldehyde:NAD+ oxidoreductase, EC 1.2.1.69
   H2O + NAD + Fluoroacetaldehyde ⇌ 2 H+ + NADH + HFA  (cytosol)
   Genes: QLTS01000010_1_41

Subsystem: fluoroacetate and fluorothreonine biosynthesis